Heriocheircanceri (maureencarey/paradigm): Cysteine Metabolism
Organism: an organism or community that the file does not name
3 reactions and 4 genes.
The model file names no subsystems; reactions are grouped by the subsystem or pathway that their identifiers have in BiGG, VMH, KEGG or MetaCyc, so a group may be only a fragment of its pathway.

1. Alanyl aminopeptidase (cys-gly), EC 3.4.13.18, 3.4.11.23, 3.4.13.-, 3.4.11.1, 3.4.11.2
   Cys Gly + H2O -> L-Cysteine + Glycine  (cytosol)
   Genes: A0H76_1358-t39_1-p1 or A0H76_2287-t39_1-p1 or A0H76_588-t39_1-p1 or A0H76_675-t39_1-p1
   Rhea 28785, 28784; KEGG R00899; MetaNetX MNXR95828

2. Cysteine desulfurase
   L-Cysteine -> L-Alanine + Sulfur  (cytosol)
   Genes: A0H76_2287-t39_1-p1
   MetaNetX MNXR96995

3. 3',5'-bisphosphate nucleotidase, EC 3.1.3.97, 3.1.3.7
   H2O + Adenosine 3',5'-bisphosphate -> AMP + Phosphate  (cytosol)
   Rhea 10042, 10043; KEGG R00188; MetaNetX MNXR96321

Genes: A0H76_1358-t39_1-p1, A0H76_2287-t39_1-p1, A0H76_588-t39_1-p1, A0H76_675-t39_1-p1